nodulatedPlant (diCenzo-Lab/011_2023_Soybean_FBA): bja00620
Organism: an organism or community that the file does not name
14 reactions and 21 genes.
The model file names no subsystems; reactions are grouped by the subsystem or pathway that their identifiers have in BiGG, VMH, KEGG or MetaCyc, so a group may be only a fragment of its pathway.

reaction | equation | compartment | EC | gene rule | PMID
Bacteroid_ACYP_2 | Bacteroid_actp + Bacteroid_h2o => Bacteroid_ac + Bacteroid_h + Bacteroid_pi | cytosol | - | Bacteroid_bsl5265 | -
Bacteroid_ATACAT | Bacteroid_ac + Bacteroid_atp + Bacteroid_h => Bacteroid_acamp + Bacteroid_ppi | cytosol | - | Bacteroid_bll0975 or (Bacteroid_bll7367 or Bacteroid_blr0107 or Bacteroid_blr0573 or Bacteroid_blr3958) | -
Bacteroid_AACACT | Bacteroid_acamp + Bacteroid_coa => Bacteroid_accoa + Bacteroid_amp + Bacteroid_h | cytosol | - | Bacteroid_bll0975 or Bacteroid_bll7367 or Bacteroid_blr0107 or Bacteroid_blr0573 or Bacteroid_blr3958 | -
Bacteroid_ACALD | Bacteroid_acald + Bacteroid_coa + Bacteroid_nad <=> Bacteroid_accoa + Bacteroid_h + Bacteroid_nadh | cytosol | - | - | -
Bacteroid_IPPS | Bacteroid_3mob + Bacteroid_accoa + Bacteroid_h2o => Bacteroid_3c3hmp + Bacteroid_coa + Bacteroid_h | cytosol | - | Bacteroid_bll6435 or Bacteroid_blr3792 | -
Bacteroid_LALDO2x | Bacteroid_h + Bacteroid_mthgxl + Bacteroid_nadh <=> Bacteroid_lald__D + Bacteroid_nad | cytosol | - | Bacteroid_bll6710 | -
Bacteroid_LCADi_Dm | Bacteroid_h2o + Bacteroid_lald__D + Bacteroid_nad <=> 2 Bacteroid_h + Bacteroid_lac__D + Bacteroid_nadh | cytosol | - | - | -
Bacteroid_RLFCCOR | 2 Bacteroid_ficytC + Bacteroid_lac__D => 2 Bacteroid_focytC + 2 Bacteroid_h + Bacteroid_pyr | cytosol | - | Bacteroid_bll2678 or Bacteroid_bll6558 | -
Bacteroid_ALDD2x | Bacteroid_acald + Bacteroid_h2o + Bacteroid_nad => Bacteroid_ac + 2 Bacteroid_h + Bacteroid_nadh | cytosol | - | Bacteroid_bll4784 or (Bacteroid_bll6322 or Bacteroid_bll7607 or Bacteroid_blr2816 or Bacteroid_blr3776 or Bacteroid_blr5873) | -
Bacteroid_ALDD2y | Bacteroid_acald + Bacteroid_h2o + Bacteroid_nadp => Bacteroid_ac + 2 Bacteroid_h + Bacteroid_nadph | cytosol | - | Bacteroid_bll4784 or (Bacteroid_bll6322 or Bacteroid_bll7607 or Bacteroid_blr2816 or Bacteroid_blr3776 or Bacteroid_blr5873) | -
Bacteroid_DMALRED | Bacteroid_fad + Bacteroid_mal__L <=> Bacteroid_fadh2 + Bacteroid_oaa | cytosol | - | Bacteroid_bll0284 | -
Bacteroid_MGSA | Bacteroid_dhap => Bacteroid_mthgxl + Bacteroid_pi | cytosol | - | - | -
Bacteroid_LGTHL | Bacteroid_gthrd + Bacteroid_mthgxl <=> Bacteroid_lgt__S | cytosol | - | Bacteroid_bll4399 or Bacteroid_blr7489 | -
Bacteroid_GLYOX | Bacteroid_h2o + Bacteroid_lgt__S => Bacteroid_gthrd + Bacteroid_h + Bacteroid_lac__D | cytosol | - | Bacteroid_blr0222 | -